One subsystem of AGORA2 Clostridium botulinum Bf, a genome-scale metabolic model of Clostridium botulinum Bf, version 2.01: 25 reactions and 37 genes.

1. 1-Pyrroline-4-hydroxy-2-carboxylate aminohydrolase (decyclizing), EC 3.5.4.22
   1-Pyrroline-4-hydroxy-2-carboxylate + H2O + H+ <-> 2,5-Dioxopentanoate + Ammonium  (cytosol)
   Genes: g.1519.peg.2249
   MetaNetX MNXR93752

2. 5-deoxyadenosine nuclosidase
   5-Deoxyadenosine + H2O -> 5-deoxyribose + Adenine  (cytosol)

3. acetylornithine transaminase, EC 2.6.1.11
   N(2)-acetyl-L-ornithine + 2-Oxoglutarate <-> 2-acetamido-5-oxopentanoate + L-glutamate  (cytosol)
   Genes: 445336.4.peg.2329
   MetaNetX MNXR30610

4. ornithine transacetylase, EC 2.3.1.35
   N(2)-acetyl-L-ornithine + L-glutamate <-> N-acetyl-L-glutamate(2-) + Ornithine  (cytosol)
   Genes: 445336.4.peg.786
   MetaNetX MNXR32051

5. ornithine cyclodeaminase, EC 4.3.1.12
   Ornithine -> Ammonium + L-proline  (cytosol)
   Genes: 445336.4.peg.1414
   MetaNetX MNXR83536

6. L-ProlineNADP+ 5-oxidoreductase, EC 1.5.1.2
   NADP+ + L-proline <-> 1-Pyrroline-5-carboxylate + 2 H+ + NADPH  (cytosol)
   Genes: 445336.4.peg.2228
   MetaNetX MNXR7299

7. L-ProlineNAD+ 5-Oxidoreductase, EC 1.5.1.2, 1.5.99.8
   NAD+ + L-proline -> 1-Pyrroline-5-carboxylate + 2 H+ + NADH  (cytosol)
   Genes: g.1519.peg.1570
   Rhea 14108; KEGG R01248; MetaNetX MNXR102303

8. proline racemase, EC 5.1.1.4
   L-proline <-> D-proline  (cytosol)
   Genes: g.1519.peg.642
   MetaNetX MNXR5681

9. 5-Aminopentanoate:lipoate oxidoreductase (cyclizing), EC 1.4.1.12, 1.21.4.1
   5-Aminopentanoate + Lipoate <-> dihydrolipoate + H+ + D-proline  (cytosol)
   Genes: ((g.1519.peg.2593 or g.1519.peg.746)) or ((g.1519.peg.925 or g.1519.peg.217 or g.1519.peg.2986 or g.1519.peg.498 or g.1519.peg.887)) or ((g.1519.peg.887 or g.1519.peg.498 or g.1519.peg.925 or g.1519.peg.2986 or g.1519.peg.217))
   MetaNetX MNXR7652

10. D-proline reductase, EC 1.21.4.1
   H+ + NADH + D-proline -> 5-Aminopentanoate + NAD+  (cytosol)

11. Adenosylmethionine Decarboxylase, EC 4.1.1.50
   S-Adenosyl-L-methionine + H+ <-> S-Adenosylmethioninamine + CO2  (cytosol)
   Genes: g.1519.peg.3419
   MetaNetX MNXR484

12. Arginine deiminase, EC 3.5.3.6
   L-arginine + H2O -> L-citrulline + Ammonium  (cytosol)
   Genes: ((g.1519.peg.478 or g.1519.peg.3952)) or ((g.1519.peg.3952 or g.1519.peg.478))
   MetaNetX MNXR81722

13. arginine decarboxylase, EC 4.1.1.19
   L-arginine + H+ -> agmatinium(2+) + CO2  (cytosol)
   Genes: g.1519.peg.3838
   MetaNetX MNXR778

14. Agmantine deiminase, EC 3.5.3.12
   agmatinium(2+) + H2O -> N-Carbamoylputrescine + Ammonium  (cytosol)
   Genes: g.1519.peg.2278
   MetaNetX MNXR81576

15. Carbamate kinase
   ATP + CO2 + Ammonium -> ADP + Carbamoyl phosphate + 2 H+  (cytosol)
   Genes: g.1519.peg.466

16. N-acetylornithine carbamoyltransferase, EC 2.1.3.9
   N(2)-acetyl-L-ornithine + Carbamoyl phosphate -> N-Acetyl-L-citrulline + phosphate  (cytosol)
   Genes: 445336.4.peg.1432 or 445336.4.peg.336
   MetaNetX MNXR8742

17. L-Erythro-4-Hydroxyglutamate:2-Oxoglutarate Aminotransferase, EC 2.6.1.1
   2-Oxoglutarate + erythro-4-hydroxy-L-glutamate(1-) -> 4-hydroxy-2-oxoglutarate(2-) + L-glutamate  (cytosol)
   Genes: g.1519.peg.441 or g.1519.peg.352 or g.1519.peg.3180 or g.1519.peg.1874 or g.1519.peg.2804 or g.1519.peg.1465 or g.1519.peg.2480 or g.1519.peg.3562 or g.1519.peg.386 or g.1519.peg.3951
   MetaNetX MNXR33771

18. 2-dehydro-3-deoxy-phosphogluconate aldolase, EC 4.1.2.14
   4-hydroxy-2-oxoglutarate(2-) <-> glyoxylate + Pyruvate  (cytosol)
   Genes: ((g.1519.peg.3786) and (g.1519.peg.3786)) or ((g.1519.peg.3786))
   MetaNetX MNXR1487

19. gamma-glutamyl-gamma aminobutyric acid dehydrogenase, EC 1.2.1.-
   gamma-glutamyl-gamma-butyraldehyde + H2O + NADP+ <-> gamma-glutamyl-gamma aminobutyric acid + 2 H+ + NADPH  (cytosol)
   Genes: g.1519.peg.1765
   MetaNetX MNXR2598

20. Gamma-glutamyl-gamma aminobutyric acid dehydrogenase, NAD, EC 1.2.1.-
   gamma-glutamyl-gamma-butyraldehyde + H2O + NAD+ <-> gamma-glutamyl-gamma aminobutyric acid + 2 H+ + NADH  (cytosol)
   Genes: g.1519.peg.1765
   MetaNetX MNXR85589

21. methylthioadenosine nucleosidase, EC 3.2.2.16
   5-Methylthioadenosine + H2O -> 5-Methylthio-D-ribose + Adenine  (cytosol)
   Genes: (g.1519.peg.922) and (g.1519.peg.922)
   MetaNetX MNXR3638

22. 5-methylthioribose kinase, EC 2.7.1.100
   5-Methylthio-D-ribose + ATP -> 5-Methylthio-5-deoxy-D-ribose 1-phosphate + ADP + H+  (cytosol)
   Genes: g.1519.peg.855
   MetaNetX MNXR3651

23. 5-Methylthioribose-1-Phosphate Isomerase, EC 5.3.1.23
   5-Methylthio-5-deoxy-D-ribose 1-phosphate <-> 5-Methylthio-5-deoxy-D-ribulose 1-phosphate  (cytosol)
   Genes: g.1519.peg.225
   Rhea 19992; KEGG R04420; MetaNetX MNXR101759

24. Succinylarginine dihydrolase, EC 2.6.1.69
   2 H2O + 2 H+ + N2-Succinyl-L-arginine -> CO2 + 2 Ammonium + N2-Succinyl-L-ornithine  (cytosol)
   Genes: g.1519.peg.3952 or g.1519.peg.478
   MetaNetX MNXR84149

25. urease, EC 3.5.1.5
   H2O + 2 H+ + Urea -> CO2 + 2 Ammonium  (cytosol)
   MetaNetX MNXR84402

Genes: g.1519.peg.2249, g.1519.peg.2593, g.1519.peg.746, g.1519.peg.925, g.1519.peg.217, g.1519.peg.2986, g.1519.peg.498, g.1519.peg.887, 445336.4.peg.1432, 445336.4.peg.336, 445336.4.peg.2329, g.1519.peg.3419, g.1519.peg.2278, g.1519.peg.478, g.1519.peg.3952, g.1519.peg.3838, g.1519.peg.466, g.1519.peg.3786, g.1519.peg.441, g.1519.peg.352, g.1519.peg.3180, g.1519.peg.1874, g.1519.peg.2804, g.1519.peg.1465, g.1519.peg.2480, g.1519.peg.3562, g.1519.peg.386, g.1519.peg.3951, g.1519.peg.1765, g.1519.peg.922, g.1519.peg.225, g.1519.peg.855, 445336.4.peg.1414, 445336.4.peg.786, 445336.4.peg.2228, g.1519.peg.1570, g.1519.peg.642

Subsystem: Arginine and proline metabolism